A KEGG organism pathway
Organism: Vibrio sp. J383 (Prokaryotes > Bacteria > other Gammaproteobacteria > Vibrio)
Projected from a reference pathway through KEGG orthologs, so not all of it need apply to this organism.
Only part of this genome's gene assignments is listed here.

## Reaction sequence 1 (genes listed for only part of it)
Step 1: IMP => N6-(1,2-Dicarboxyethyl)-AMP. Reaction R01135.
Step 2: N6-(1,2-Dicarboxyethyl)-AMP => AMP. N6-(1,2-Dicarboxyethyl)-AMP <=> Fumarate + AMP (R01083, EC 4.3.2.2). Catalysed by adenylosuccinate lyase: purB (M4S28_06625).
Step 3: AMP <=> ADP. Reaction R00127 or R00333.
Step 4: ADP <=> ATP. ATP + NDP <=> ADP + Nucleoside triphosphate (R00331, EC 2.7.4.6). Catalysed by nucleoside-diphosphate kinase: ndk (M4S28_04240).

## Reaction sequence 2
Step 1: ADP => dADP. dADP + Thioredoxin disulfide + H2O <=> Thioredoxin + ADP (R02017, EC 1.17.4.1). Catalysed by ribonucleoside-diphosphate reductase alpha chain: nrdA (M4S28_11455).
Step 2: dADP <=> dATP. ATP + dADP <=> ADP + dATP (R01137, EC 2.7.4.6). Catalysed by nucleoside-diphosphate kinase: ndk.
Step 3: New starting compound: GDP => dGDP. dGDP + Thioredoxin disulfide + H2O <=> GDP + Thioredoxin (R02019, EC 1.17.4.1). Catalysed by ribonucleoside-diphosphate reductase alpha chain: nrdA.
Step 4: dGDP <=> dGTP. ATP + dGDP <=> ADP + dGTP (R01857, EC 2.7.4.6). Catalysed by nucleoside-diphosphate kinase: ndk.
Step 5: New starting compound: CDP => dCDP. dCDP + Thioredoxin disulfide + H2O <=> Thioredoxin + CDP (R02024, EC 1.17.4.1). Catalysed by ribonucleoside-diphosphate reductase alpha chain: nrdA.
Step 6: dCDP <=> dCTP. ATP + dCDP <=> ADP + dCTP (R02326, EC 2.7.4.6). Catalysed by nucleoside-diphosphate kinase: ndk.
Step 7: New starting compound: UDP <=> dUDP. dUDP + Thioredoxin disulfide + H2O <=> Thioredoxin + UDP (R02018, EC 1.17.4.1). Catalysed by ribonucleoside-diphosphate reductase alpha chain: nrdA.
Step 8: dUDP <=> dUTP. ATP + dUDP <=> ADP + dUTP (R02331, EC 2.7.4.6). Catalysed by nucleoside-diphosphate kinase: ndk.

## Reaction sequence 3 (genes listed for only part of it)
Step 1: AMP => IMP. Reaction R00181.
Step 2: IMP => Inosine. IMP + H2O <=> Inosine + Orthophosphate (R01126, EC 3.1.3.5). Catalysed by 5'/3'-nucleotidase: surE (M4S28_15000); 5'-nucleotidase / UDP-sugar diphosphatase: ushA (M4S28_04555), ushA (M4S28_05010).
Step 3: From the substrate of step 1: AMP => Adenosine. AMP + H2O <=> Adenosine + Orthophosphate (R00183, EC 3.1.3.5). Catalysed by 5'/3'-nucleotidase: surE; 5'-nucleotidase / UDP-sugar diphosphatase: ushA.
Step 4: Adenosine => Inosine. Adenosine + H2O <=> Inosine + Ammonia (R01560, EC 3.5.4.4). Catalysed by adenosine deaminase: add (M4S28_19195).
Step 5: Inosine <=> Hypoxanthine. Inosine + Orthophosphate <=> Hypoxanthine + alpha-D-Ribose 1-phosphate (R01863, EC 2.4.2.1). Catalysed by purine-nucleoside phosphorylase: deoD (M4S28_14260), deoD (M4S28_19940).
Step 6: Hypoxanthine => Xanthine. Reaction R01768 or R01769.
Step 7: Xanthine => Urate. Reaction R02103 or R02107.

## Reaction sequence 4 (genes listed for only part of it)
Step 1: IMP => Xanthosine 5'-phosphate. Reaction R01130.
Step 2: Xanthosine 5'-phosphate => GMP. ATP + Xanthosine 5'-phosphate + Ammonia <=> AMP + Diphosphate + GMP (R01230, EC 6.3.5.2). Catalysed by GMP synthase (glutamine-hydrolysing): guaA (M4S28_04370). Alternatively: ATP + Xanthosine 5'-phosphate + L-Glutamine + H2O <=> AMP + Diphosphate + GMP + L-Glutamate (R01231, EC 6.3.5.2). Catalysed by GMP synthase (glutamine-hydrolysing): guaA.
Step 3: GMP <=> GDP. Reaction R00332.
Step 4: GDP <=> GTP. ATP + GDP <=> ADP + GTP (R00330, EC 2.7.4.6). Catalysed by nucleoside-diphosphate kinase: ndk.

## Reaction sequence 5 (genes listed for only part of it)
Step 1: UMP <=> UDP. ATP + UMP <=> ADP + UDP (R00158, EC 2.7.4.22). Catalysed by uridylate kinase: pyrH (M4S28_13595).
Step 2: UDP <=> UTP. ATP + UDP <=> ADP + UTP (R00156, EC 2.7.4.6). Catalysed by nucleoside-diphosphate kinase: ndk.
Step 3: UTP => CTP. Reaction R00571 or R00573.
Step 4: CTP <=> CDP. ATP + CDP <=> ADP + CTP (R00570, EC 2.7.4.6). Catalysed by nucleoside-diphosphate kinase: ndk.

## Reaction sequence 6 (genes listed for only part of it)
Step 1: GMP => Guanosine. GMP + H2O <=> Guanosine + Orthophosphate (R01227, EC 3.1.3.5). Catalysed by 5'/3'-nucleotidase: surE; 5'-nucleotidase / UDP-sugar diphosphatase: ushA.
Step 2: Guanosine <=> Guanine. Guanosine + Orthophosphate <=> Guanine + alpha-D-Ribose 1-phosphate (R02147, EC 2.4.2.1). Catalysed by purine-nucleoside phosphorylase: deoD.
Step 3: Guanine => Xanthine. Guanine + H2O <=> Xanthine + Ammonia (R01676, EC 3.5.4.3). Catalysed by guanine deaminase: guaD (M4S28_17320).
Step 4: Xanthine => Urate. Reaction R02103 or R02107.

## Further reactions
* dTMP => dTDP. ATP + dTMP <=> ADP + dTDP (R02094, EC 2.7.4.9). Catalysed by dTMP kinase: tmk (M4S28_12250).
* dTDP <=> dTTP. ATP + dTDP <=> ADP + dTTP (R02093, EC 2.7.4.6). Catalysed by nucleoside-diphosphate kinase: ndk.
* AMP => Adenine. AMP + H2O <=> Adenine + D-Ribose 5-phosphate (R00182, EC 3.2.2.4). Catalysed by pyrimidine/purine-5'-nucleotide nucleosidase: ppnN (M4S28_13830).
* Adenine <=> AMP. AMP + Diphosphate <=> Adenine + 5-Phospho-alpha-D-ribose 1-diphosphate (R00190, EC 2.4.2.7). Catalysed by adenine phosphoribosyltransferase: apt (M4S28_12805).
* Hypoxanthine => IMP. IMP + Diphosphate <=> Hypoxanthine + 5-Phospho-alpha-D-ribose 1-diphosphate (R01132, EC 2.4.2.8). Catalysed by hypoxanthine phosphoribosyltransferase: hpt (M4S28_14660).
* dGMP => Deoxyguanosine. dGMP + H2O <=> Deoxyguanosine + Orthophosphate (R01968, EC 3.1.3.5, 3.1.3.89). Catalysed by 5'/3'-nucleotidase: surE; 5'-deoxynucleotidase: yfbR (M4S28_05725); 5'-nucleotidase / UDP-sugar diphosphatase: ushA.
* Deoxyguanosine <=> Guanine. Deoxyguanosine + Orthophosphate <=> Guanine + 2-Deoxy-D-ribose 1-phosphate (R01969, EC 2.4.2.1). Catalysed by purine-nucleoside phosphorylase: deoD.
* Guanine => GMP. GMP + Diphosphate <=> Guanine + 5-Phospho-alpha-D-ribose 1-diphosphate (R01229, EC 2.4.2.22, 2.4.2.8). Catalysed by hypoxanthine phosphoribosyltransferase: hpt; xanthine phosphoribosyltransferase: tet(34) (M4S28_13960).
* CMP => Cytosine. CMP + H2O <=> Cytosine + D-Ribose 5-phosphate (R00510, EC 3.2.2.10). Catalysed by pyrimidine/purine-5'-nucleotide nucleosidase: ppnN.
* Uracil => UMP. UMP + Diphosphate <=> Uracil + 5-Phospho-alpha-D-ribose 1-diphosphate (R00966, EC 2.4.2.9). Catalysed by uracil phosphoribosyltransferase: upp (M4S28_13440).
* UMP => Uridine. UMP + H2O <=> Uridine + Orthophosphate (R00963, EC 3.1.3.5, 3.1.3.-). Catalysed by 5'/3'-nucleotidase: surE; pyrimidine 5'-nucleotidase: yjjG (M4S28_24655); 5'-nucleotidase / UDP-sugar diphosphatase: ushA.
* Uridine => UMP. ATP + Uridine <=> ADP + UMP (R00964, EC 2.7.1.48). Catalysed by uridine kinase: udk (M4S28_12345).
* UMP => Uracil. UMP + H2O <=> Uracil + D-Ribose 5-phosphate (R12955, EC 3.2.2.10). Catalysed by pyrimidine/purine-5'-nucleotide nucleosidase: ppnN.
* Uridine => UMP. GTP + Uridine <=> GDP + UMP (R00968, EC 2.7.1.48). Catalysed by uridine kinase: udk.
* CMP => Cytidine. CMP + H2O <=> Cytidine + Orthophosphate (R00511, EC 3.1.3.5, 3.1.3.-). Catalysed by 5'/3'-nucleotidase: surE; pyrimidine 5'-nucleotidase: yjjG; 5'-nucleotidase / UDP-sugar diphosphatase: ushA.
* Cytidine => CMP. ATP + Cytidine <=> ADP + CMP (R00513, EC 2.7.1.48). Catalysed by uridine kinase: udk.
* CMP <=> CDP. ATP + CMP <=> ADP + CDP (R00512, EC 2.7.4.25). Catalysed by CMP/dCMP kinase: cmk (M4S28_06505).
* Cytidine => CMP. GTP + Cytidine <=> GDP + CMP (R00517, EC 2.7.1.48). Catalysed by uridine kinase: udk.
* Cytidine => Uridine. Cytidine + H2O <=> Uridine + Ammonia (R01878, EC 3.5.4.5). Catalysed by cytidine deaminase: cdd (M4S28_08270).
* dUMP => dUDP. ATP + dUMP <=> ADP + dUDP (R02098, EC 2.7.4.9). Catalysed by dTMP kinase: tmk.
* dUMP => Deoxyuridine. dUMP + H2O <=> Deoxyuridine + Orthophosphate (R02102, EC 3.1.3.5, 3.1.3.89, 3.1.3.-). Catalysed by 5'/3'-nucleotidase: surE; 5'-deoxynucleotidase: yfbR; pyrimidine 5'-nucleotidase: yjjG; 5'-nucleotidase / UDP-sugar diphosphatase: ushA.
* dCMP => Deoxycytidine. dCMP + H2O <=> Deoxycytidine + Orthophosphate (R01664, EC 3.1.3.5, 3.1.3.89, 3.1.3.-). Catalysed by 5'/3'-nucleotidase: surE; 5'-deoxynucleotidase: yfbR; pyrimidine 5'-nucleotidase: yjjG; 5'-nucleotidase / UDP-sugar diphosphatase: ushA.
* dCMP <=> dCDP. ATP + dCMP <=> ADP + dCDP (R01665, EC 2.7.4.25). Catalysed by CMP/dCMP kinase: cmk.
* Deoxycytidine => Deoxyuridine. Deoxycytidine + H2O <=> Deoxyuridine + Ammonia (R02485, EC 3.5.4.5). Catalysed by cytidine deaminase: cdd.
* dTMP => Thymidine. dTMP + H2O <=> Thymidine + Orthophosphate (R01569, EC 3.1.3.5, 3.1.3.89, 3.1.3.-). Catalysed by 5'/3'-nucleotidase: surE; 5'-deoxynucleotidase: yfbR; pyrimidine 5'-nucleotidase: yjjG; 5'-nucleotidase / UDP-sugar diphosphatase: ushA.
* dTMP => Thymine. dTMP + H2O <=> Thymine + 2-Deoxy-D-ribose 1-phosphate (R12956, EC 3.2.2.10). Catalysed by pyrimidine/purine-5'-nucleotide nucleosidase: ppnN.
* Thymidine <=> Thymine. Thymidine + Orthophosphate <=> Thymine + 2-Deoxy-D-ribose 1-phosphate (R01570, EC 2.4.2.4). Catalysed by thymidine phosphorylase: deoA (M4S28_14270).
* dTTP => dTMP. dTTP + H2O <=> dTMP + Diphosphate (R11323, EC 3.6.1.9). Catalysed by nucleoside triphosphate diphosphatase: mazG (M4S28_15035).
* Adenosine <=> Adenine. Adenosine + Orthophosphate <=> Adenine + alpha-D-Ribose 1-phosphate (R01561, EC 2.4.2.1). Catalysed by purine-nucleoside phosphorylase: deoD.
* Xanthine => Xanthosine 5'-phosphate. Xanthosine 5'-phosphate + Diphosphate <=> Xanthine + 5-Phospho-alpha-D-ribose 1-diphosphate (R02142, EC 2.4.2.22, 2.4.2.8). Catalysed by hypoxanthine phosphoribosyltransferase: hpt; xanthine phosphoribosyltransferase: tet(34).
* Xanthosine 5'-phosphate => Xanthosine. Xanthosine 5'-phosphate + H2O <=> Xanthosine + Orthophosphate (R02719, EC 3.1.3.5). Catalysed by 5'/3'-nucleotidase: surE; 5'-nucleotidase / UDP-sugar diphosphatase: ushA.
* Xanthosine <=> Xanthine. Xanthosine + Orthophosphate <=> Xanthine + alpha-D-Ribose 1-phosphate (R02297, EC 2.4.2.1). Catalysed by purine-nucleoside phosphorylase: deoD.
* ATP => AMP. ATP + H2O <=> AMP + Diphosphate (R00087, EC 3.6.1.9). Catalysed by nucleoside triphosphate diphosphatase: mazG.
* ATP => dATP. ATP + Formate <=> dATP + CO2 + H2O (R11634, EC 1.1.98.6). Catalysed by ribonucleoside-triphosphate reductase (formate): nrdD (M4S28_23045).
* GTP => GMP. GTP + H2O <=> GMP + Diphosphate (R00426, EC 3.6.1.9). Catalysed by nucleoside triphosphate diphosphatase: mazG.
* GTP => dGTP. GTP + Formate <=> dGTP + CO2 + H2O (R11633, EC 1.1.98.6). Catalysed by ribonucleoside-triphosphate reductase (formate): nrdD.
* UTP => UMP. UTP + H2O <=> UMP + Diphosphate (R00662, EC 3.6.1.9). Catalysed by nucleoside triphosphate diphosphatase: mazG.
* UTP => dUTP. UTP + Formate <=> dUTP + CO2 + H2O (R11635, EC 1.1.98.6). Catalysed by ribonucleoside-triphosphate reductase (formate): nrdD.
* CTP => CMP. CTP + H2O <=> CMP + Diphosphate (R00515, EC 3.6.1.9). Catalysed by nucleoside triphosphate diphosphatase: mazG.
* CTP => dCTP. CTP + Formate <=> dCTP + CO2 + H2O (R11636, EC 1.1.98.6). Catalysed by ribonucleoside-triphosphate reductase (formate): nrdD.
* dIDP <=> dITP. ATP + dIDP <=> ADP + dITP (R03530, EC 2.7.4.6). Catalysed by nucleoside-diphosphate kinase: ndk.
* 2'-Deoxyinosine 5'-phosphate => Deoxyinosine. 2'-Deoxyinosine 5'-phosphate + H2O <=> Deoxyinosine + Orthophosphate (R12958, EC 3.1.3.5, 3.1.3.89). Catalysed by 5'/3'-nucleotidase: surE; 5'-deoxynucleotidase: yfbR; 5'-nucleotidase / UDP-sugar diphosphatase: ushA.
* Deoxyinosine <=> Hypoxanthine. Deoxyinosine + Orthophosphate <=> Hypoxanthine + 2-Deoxy-D-ribose 1-phosphate (R02748, EC 2.4.2.1). Catalysed by purine-nucleoside phosphorylase: deoD.
* IDP <=> ITP. ATP + IDP <=> ADP + ITP (R00722, EC 2.7.4.6). Catalysed by nucleoside-diphosphate kinase: ndk.
* dAMP => Deoxyadenosine. dAMP + H2O <=> Deoxyadenosine + Orthophosphate (R02088, EC 3.1.3.5, 3.1.3.89). Catalysed by 5'/3'-nucleotidase: surE; 5'-deoxynucleotidase: yfbR; 5'-nucleotidase / UDP-sugar diphosphatase: ushA.
* Deoxyadenosine => Deoxyinosine. Deoxyadenosine + H2O <=> Deoxyinosine + Ammonia (R02556, EC 3.5.4.4). Catalysed by adenosine deaminase: add.
* Deoxyadenosine <=> Adenine. Deoxyadenosine + Orthophosphate <=> Adenine + 2-Deoxy-D-ribose 1-phosphate (R02557, EC 2.4.2.1). Catalysed by purine-nucleoside phosphorylase: deoD.

Name of this pathway: Nucleotide metabolism - Vibrio sp. J383
KEGG pathway viz01232
Class: Pathway map

## Modules complete in this genome
* Adenine ribonucleotide biosynthesis, IMP => ADP,ATP (M00049)
